One subsystem of Bacillus anthracis str. 'Ames Ancestor' (ModelSEED/ProjectNotebooks), a genome-scale metabolic model of Bacillus anthracis str. 'Ames Ancestor': 7 reactions and 9 genes.
The model file names no subsystems; reactions are grouped by the subsystem or pathway that their identifiers have in BiGG, VMH, KEGG or MetaCyc, so a group may be only a fragment of its pathway.

1. L-Malate glyoxylate-lyase (CoA-acetylating), EC 2.3.3.9, 4.1.3.2
   Glyoxalate + Acetyl-CoA + H2O -> L-Malate + CoA + H+  (cytosol)
   Genes: peg_1352

2. (S)-Malate:(acceptor) oxidoreductase, EC 1.1.5.4
   L-Malate + FAD <-> FADH2 + Oxaloacetate  (cytosol)
   Genes: peg_3042

3. (S)-Malate:NADP+ oxidoreductase(oxaloacetate-decarboxylating), EC 1.1.1.38, 1.1.1.39
   NAD + L-Malate -> NADH + CO2 + Pyruvate  (cytosol)
   Genes: peg_1960 or peg_849

4. Acetyl-CoA:formate C-acetyltransferase, EC 2.3.1.54
   Acetyl-CoA + Formate <-> CoA + Pyruvate  (cytosol)
   Genes: peg_781

5. ATP:pyruvate,water phosphotransferase, EC 2.7.9.2
   ATP + H2O + Pyruvate -> AMP + Phosphate + Phosphoenolpyruvate + H+  (cytosol)
   Genes: peg_3175

6. (S)-Malate:NADP+ oxidoreductase(oxaloacetate-decarboxylating), EC 1.1.1.40
   L-Malate + NADP -> NADPH + CO2 + Pyruvate  (cytosol)
   Genes: peg_4785 or peg_3200

7. (R)-S-Lactoylglutathione methylglyoxal-lyase (isomerizing), EC 4.4.1.5
   (R)-S-Lactoylglutathione <-> GSH + 2-Oxopropanal  (cytosol)
   Genes: peg_1060

Subsystem: Pyruvate metabolism